One subsystem of AGORA2 Escherichia coli H489, a genome-scale metabolic model of Escherichia coli H489, version 2.01: 182 reactions and 2 genes.

reaction | equation | compartment | EC | gene rule | PMID
1-hydroxy S-ibuprofen beta-glucuronidase | 1-hydroxy S-ibuprofen-glucuronide + H2O -> 1-hydroxy S-ibuprofen + D-glucuronate + H+ | cytosol | - | 656404.3.1389_56.peg | -
1-OH-midazolam-glucuronide beta-glucuronidase | 1-OH-midazolam-glucuronide + H2O -> 1-OH-midazolam + D-glucuronate | cytosol | - | 656404.3.1389_56.peg | -
2-hydroxy-atorvastatin-acyl-glucuronide beta-glucuronidase | 2-hydroxy-atorvastatin-acyl-glucuronide + H2O -> 2-hydroxy-atorvastatin-acid / ortho-hydroxy-atorvastatin acid + D-glucuronate + H+ | cytosol | - | 656404.3.1389_56.peg | -
2-hydroxy-atorvastatin-lactone-glucuronide beta-glucuronidase | 2-hydroxy-atorvastatin-lactone-glucuronide + H2O -> 2-hydroxy-atorvastatin-lactone / ortho-hydroxy-atorvastatin lactone + D-glucuronate | cytosol | - | 656404.3.1389_56.peg | -
2-hydroxy-S-ibuprofen beta-glucuronidase | 2-hydroxy S-ibuprofen-glucuronide + H2O -> 2-hydroxy-S-ibuprofen + D-glucuronate + H+ | cytosol | - | 656404.3.1389_56.peg | -
2-Hydroxy Carbamazepine Glucuronide beta-glucuronidase | 2-Hydroxy Carbamazepine Glucuronide + H2O -> 2-Hydroxycarbamazepine + D-glucuronate | cytosol | - | 656404.3.1389_56.peg | -
2-Hydroxymetronidazole Glucuronide beta-glucuronidase | 2-Hydroxymetronidazole Glucuronide + H2O -> 2-Hydroxymetronidazole + D-glucuronate | cytosol | - | 656404.3.1389_56.peg | -
3-hydroxy S-ibuprofen beta-glucuronidase | 3-hydroxy S-ibuprofen-glucuronide + H2O -> 3-hydroxy S-ibuprofen + D-glucuronate + H+ | cytosol | - | 656404.3.1389_56.peg | -
3-Hydroxy Carbamazepine Glucuronide beta-glucuronidase | 3-Hydroxy Carbamazepine Glucuronide + H2O -> 3-Hydroxycarbamazepine + D-glucuronate | cytosol | - | 656404.3.1389_56.peg | -
3-Hydroxydesloratadine Glucuronide beta-glucuronidase | 3-Hydroxydesloratadine Glucuronide + H2O -> 3-Hydroxydesloratadine + D-glucuronate | cytosol | - | 656404.3.1389_56.peg | -
3-Hydroxy N-Desethylamiodarone Glucuronide (3-Hydroxy_MDEA_Glc) (M15) beta-glucuronidase | 3-Hydroxy N-Desethylamiodarone Glucuronide (3-Hydroxy_MDEA_Glc) (M15) + H2O -> 3-Hydroxy N-Desethylamiodarone (3-Hydroxy_MDEA) (M8) + D-glucuronate | cytosol | - | 656404.3.1389_56.peg | -
3-Hydroxymorphinan O-Glucuronide beta-glucuronidase | 3-Hydroxymorphinan O-Glucuronide + H2O -> 3-Hydroxymorphinan + D-glucuronate | cytosol | - | 656404.3.1389_56.peg | -
4-Dehydroxytempol 1-O-Glucuronide beta-glucuronidase | 4-Dehydroxytempol 1-O-Glucuronide + H2O -> 4-Dehydroxytempol + D-glucuronate + H+ | cytosol | - | 656404.3.1389_56.peg | -
4-OH-midazolam-glucuronide beta-glucuronidase | 4-OH-midazolam-glucuronide + H2O -> 4-OH-midazolam + D-glucuronate | cytosol | - | 656404.3.1389_56.peg | -
4-Hydroxydiclofenac Glucuronide beta-glucuronidase | 4-Hydroxydiclofenac Glucuronide + H2O -> 4-Hydroxydiclofenac + D-glucuronate + H+ | cytosol | - | 656404.3.1389_56.peg | -
4-Hydroxybenzyl Ketoprofen Glucuronide beta-glucuronidase | 4-Hydroxybenzyl Ketoprofen Glucuronide + H2O -> 4-Hydroxybenzyl Ketoprofen + D-glucuronate + H+ | cytosol | - | 656404.3.1389_56.peg | -
4-Hydroxy Levamisole Glucuronide beta-glucuronidase | 4-Hydroxy Levamisole Glucuronide + H2O -> 4-Hydroxy Levamisole (M1) + D-glucuronate | cytosol | - | 656404.3.1389_56.peg | -
4-Hydroxymethamphetamine Glucuronide beta-glucuronidase | 4-Hydroxymethamphetamine Glucuronide + H2O -> 4-Hydroxymethamphetamine + D-glucuronate + H+ | cytosol | - | 656404.3.1389_56.peg | -
4-Hydroxypropranolol Glucuronide beta-glucuronidase | 4-Hydroxypropranolol Glucuronide + H2O -> 4-Hydroxypropanolol + D-glucuronate | cytosol | - | 656404.3.1389_56.peg | -
4-Hydroxy Triazolam Glucuronide beta-glucuronidase | 4-Hydroxy Triazolam Glucuronide + H2O -> 4-Hydroxytriazolam + D-glucuronate | cytosol | - | 656404.3.1389_56.peg | -
4-Hydroxyvoriconazole Glucuronide beta-glucuronidase | 4-Hydroxyvoriconazole Glucuronide + H2O -> 4-Hydroxyvoriconazole + D-glucuronate + H+ | cytosol | - | 656404.3.1389_56.peg | -
5-hydroxy-fluvastatin-glucuronide beta-glucuronidase | 5-hydroxy-fluvastatin-glucuronide + H2O -> 5-hydroxy-fluvastatin + D-glucuronate | cytosol | - | 656404.3.1389_56.peg | -
5-Hydroxy-Sulfapyridine-O-Glucuronide beta-glucuronidase | 5-Hydroxy-Sulfapyridine-O-Glucuronide + H2O -> 5-Hydroxy-Sulfapyridine + D-glucuronate + H+ | cytosol | - | 656404.3.1389_56.peg | -
6-beta-OH-gliclazide-glucuronide beta-glucuronidase | 6-beta-OH-gliclazide-glucuronide + H2O -> 6-beta-OH-gliclazide + D-glucuronate | cytosol | - | 656404.3.1389_56.peg | -
6-hydroxy-fluvastatin-glucuronide beta-glucuronidase | 6-hydroxy-fluvastatin-glucuronide + H2O -> 6-hydroxy-fluvastatin + D-glucuronate | cytosol | - | 656404.3.1389_56.peg | -
7-beta-OH-gliclazide beta-glucuronidase | 7-beta-OH-gliclazide-glucuronide + H2O -> 7-beta-OH-gliclazide + D-glucuronate | cytosol | - | 656404.3.1389_56.peg | -
7-hydroxy-Efavirenz Glucuronide beta-glucuronidase | 7-hydroxy-Efavirenz Glucuronide + H2O -> 7-hydroxy-Efavirenz + D-glucuronate + H+ | cytosol | - | 656404.3.1389_56.peg | -
8 14-Dihydroxyefavirenz Glucuronide beta-glucuronidase | 8,14-Dihydroxyefavirenz Glucuronide + H2O -> 8,14-Dihydroxyefavirenz + D-glucuronate + H+ | cytosol | - | 656404.3.1389_56.peg | -
8-hydroxy-Efavirenz Glucuronide beta-glucuronidase | 8-hydroxy-Efavirenz Glucuronide + H2O -> 8-hydroxy-Efavirenz + D-glucuronate + H+ | cytosol | - | 656404.3.1389_56.peg | -
Acetaminophen glucuronide beta-glucuronidase | Acetaminophen glucuronide + H2O -> acetaminophen/ paracetamol + D-glucuronate | cytosol | - | 656404.3.1389_56.peg | -
Acetaminophen Glucuronide beta-glucuronidase | Acetaminophen Glucuronide + H2O -> acetaminophen/ paracetamol + D-glucuronate | cytosol | - | 656404.3.1389_56.peg | -
Acetyl 4-Aminobenzoylglycine Glucuronide beta-glucuronidase | Acetyl 4-Aminobenzoylglycine Glucuronide + H2O -> Acetyl 4-Aminobenzoylglycine + D-glucuronate | cytosol | - | 656404.3.1389_56.peg | -
Glycerone Phosphate Phosphohydrolase (Fostamatinib), periplasmatic | O2 [periplasm] + R788 (Fostamatinib) [periplasm] -> CO2 [periplasm] + H+ [cytosol] + phosphate [cytosol] + R406 [periplasm] | several | - | - | -
4-Hydroxyalprazolam Glucuronide beta-glucuronidase | 4-Hydroxyalprazolam Glucuronide + H2O -> 4-Hydroxyalprazolam + D-glucuronate | cytosol | - | 656404.3.1389_56.peg | -
Alpha-Hydroxyalprazolam Glucuronide beta-glucuronidase | Alpha-Hydroxyalprazolam Glucuronide + H2O -> Alpha-Hydroxyalprazolam + D-glucuronate | cytosol | - | 656404.3.1389_56.peg | -
Desmethylalfentanil Glucuronide (AM14 Glucuronide) beta-glucuronidase | Desmethylalfentanil Glucuronide (AM14 Glucuronide) + H2O -> Desmethylalfentanil (AM14) + D-glucuronate + H+ | cytosol | - | 656404.3.1389_56.peg | -
AM1c-glucuronide (cyclosporine) beta-glucuronidase | AM1c-glucuronide (cyclosporine) + H2O -> AM1c (cyclosporine) + D-glucuronate | cytosol | - | 656404.3.1389_56.peg | -
N-(4-Hydroxyphenyl)Propanamide Glucuronide (AM5 Glucuronide) beta-glucuronidase | N-(4-Hydroxyphenyl)Propanamide Glucuronide (AM5 Glucuronide) + H2O -> N-(4-Hydroxyphenyl)Propanamide (AM5) + D-glucuronate + H+ | cytosol | - | 656404.3.1389_56.peg | -
Desmethylnoralfentanil Glucuronide (AM6 Glucuronide) beta-glucuronidase | Desmethylnoralfentanil Glucuronide (AM6 Glucuronide) + H2O -> Desmethylnoralfentanil (AM6) + D-glucuronate + H+ | cytosol | - | 656404.3.1389_56.peg | -
Carboxylamiodarone Glucuronide (M19) beta-glucuronidase | Carboxylamiodarone Glucuronide (M19) + H2O -> Carboxylamiodarone (M12) + D-glucuronate + H+ | cytosol | - | 656404.3.1389_56.peg | -
Amiodarone Glucuronide (M16) beta-glucuronidase | Amiodarone Glucuronide (M16) + H2O -> Amiodarone + D-glucuronate + H+ | cytosol | - | 656404.3.1389_56.peg | -
Amantadine M6 Glucuronide beta-glucuronidase | Amantadine M6 Glucuronide + H2O -> Oxidation Product Of M3 M6 + D-glucuronate | cytosol | - | 656404.3.1389_56.peg | -
4-Aminobenzoylglycine Glucuronide beta-glucuronidase | 4-Aminobenzoylglycine Glucuronide + H2O -> 4-Aminobenzoylglycine + D-glucuronate | cytosol | - | 656404.3.1389_56.peg | -
atorvastatin-acyl-glucuronide / G2 beta-glucuronidase | atorvastatin-acyl-glucuronide / G2 -> atorvastatin-lactone + D-glucuronate | cytosol | - | 656404.3.1389_56.peg | -
atorvastatin-ether-glucuronide -G1 beta-glucuronidase | atorvastatin-ether-glucuronide -G1 + 2 H2O -> atorvastatin-acid + 2 D-glucuronate | cytosol | - | 656404.3.1389_56.peg | -
atorvastatin-lactone-ether-glucuronide / G3 beta-glucuronidase | atorvastatin-lactone-ether-glucuronide / G3 + H2O -> atorvastatin-lactone + D-glucuronate | cytosol | - | 656404.3.1389_56.peg | -
Bis-(P-Hydroxy-Phenyl)-Pyridyl-2-Methane Glucuronide beta-glucuronidase | Bis-(P-Hydroxy-Phenyl)-Pyridyl-2-Methane Glucuronide + H2O -> (Bis-(P-Hydroxyphenyl)-Pyridyl-2-Methane + D-glucuronate + H+ | cytosol | - | 656404.3.1389_56.peg | -
BILR M10 beta-glucuronidase | BILR M10 + H2O -> BILR 355 + D-glucuronate + H+ | cytosol | - | 656404.3.1389_56.peg | -
BILR M12 beta-glucuronidase | BILR M12 + H2O -> BILR M7 + D-glucuronate + H+ | cytosol | - | 656404.3.1389_56.peg | -
BILR M15 beta-glucuronidase | BILR M15 + H2O -> BILR M14 + D-glucuronate + H+ | cytosol | - | 656404.3.1389_56.peg | -
BILR M16 beta-glucuronidase | BILR M16 + H2O -> BILR 355 + D-glucuronate + H+ | cytosol | - | 656404.3.1389_56.peg | -
Bosentan Glucuronide beta-glucuronidase | Bosentan Glucuronide + H2O -> Bosentan + D-glucuronate + H+ | cytosol | - | 656404.3.1389_56.peg | -
Benzoic Acid Glucuronide beta-glucuronidase | Benzoic Acid Glucuronide + H2O -> benzoate + D-glucuronate + H+ | cytosol | - | 656404.3.1389_56.peg | -
Chloramphenicol Microbiota nitroreduction, periplasmatic | Chloramphenicol [periplasm] + H+ [cytosol] + NADPH [cytosol] <-> H2O [cytosol] + NADP+ [cytosol] + Nitrosochloramphenicol [periplasm] | several | - | - | -
S-carboxy ibuprofen beta-glucuronidase | S-carboxy ibuprofen glucuronide + H2O -> S-carboxy ibuprofen + D-glucuronate + H+ | cytosol | - | 656404.3.1389_56.peg | -
Carbamazepine Glucuronide beta-glucuronidase | Carbamazepine Glucuronide + H2O -> Carbamazepine + D-glucuronate | cytosol | - | 656404.3.1389_56.peg | -
Cytochrome Cbb3 oxidase (Ubiquinol), periplasmatic | 4 H+ [cytosol] + 0.5 O2 [cytosol] + Ubiquinol-8 [cytosol] -> H2O [cytosol] + 4 H+ [periplasm] + Ubiquinone-8 [cytosol] | several | - | - | -
CD6168 Glucuronide beta-glucuronidase | CD6168 Glucuronide + H2O -> CD6168 + D-glucuronate + 2 H+ | cytosol | - | 656404.3.1389_56.peg | -
Chloramphenicol 3-Glucuronide beta-glucuronidase | Chloramphenicol 3-Glucuronide + H2O -> Chloramphenicol + D-glucuronate | cytosol | - | 656404.3.1389_56.peg | -
Carboxycelecoxib Glucuronide beta-glucuronidase | Carboxycelecoxib Glucuronide + H2O -> Carboxycelecoxib + D-glucuronate + H+ | cytosol | - | 656404.3.1389_56.peg | -
Celecoxib Glucuronide beta-glucuronidase | Celecoxib Glucuronide + H2O -> Celecoxib + D-glucuronate | cytosol | - | 656404.3.1389_56.peg | -
Clopidogrel Acyl-Beta-D-Glucuronide beta-glucuronidase | Clopidogrel Acyl-Beta-D-Glucuronide + H2O -> Clopidogrel Carboxylic Acid + D-glucuronate | cytosol | - | 656404.3.1389_56.peg | -
cerivastatin-M1-glucuronide beta-glucuronidase | cerivastatin-M1-glucuronide + H2O -> cerivastatin-M1 + D-glucuronate | cytosol | - | 656404.3.1389_56.peg | -
cerivastatin-M23-glucuronide beta-glucuronidase | cerivastatin-M23-glucuronide + H2O -> cerivastatin-M23 + D-glucuronate | cytosol | - | 656404.3.1389_56.peg | -
Clonazepam Microbiota nitroreduction, periplasmatic | Clonazepam [periplasm] + 3 H+ [cytosol] + 3 NADPH [cytosol] <-> 7-Aminoclonazepam [periplasm] + 2 H2O [cytosol] + 3 NADP+ [cytosol] | several | - | - | -
Deaminated Amiodarone Glucuronide (M14) beta-glucuronidase | Deaminated Amiodarone Glucuronide (M14) + H2O -> Deaminated Amiodarone (M5) + D-glucuronate | cytosol | - | 656404.3.1389_56.peg | -
Diclofenac Acyl Glucuronide beta-glucuronidase | Diclofenac Acyl Glucuronide + H2O -> Diclofenac + D-glucuronate + H+ | cytosol | - | 656404.3.1389_56.peg | -
Di-N-Desethylamiodarone Glucuronide Conjugate (DDEA_Glc) beta-glucuronidase | Di-N-Desethylamiodarone Glucuronide Conjugate (DDEA_Glc) + H2O -> Di-N-Desethylamiodarone (DDEA) + D-glucuronate | cytosol | - | 656404.3.1389_56.peg | -
Desmethylastemozole Glucuronide beta-glucuronidase | Desmethylastemozole Glucuronide + H2O -> Desmethylastemizole + D-glucuronate | cytosol | - | 656404.3.1389_56.peg | -
Digoxin 16-Glucuronide beta-glucuronidase | Digoxin 16-Glucuronide + H2O -> Digoxin + D-glucuronate + H+ | cytosol | - | 656404.3.1389_56.peg | -
Deleobuvir Glucuronide beta-glucuronidase | Deleobuvir Glucuronide + H2O -> Deleobuvir + D-glucuronate + 2 H+ | cytosol | - | 656404.3.1389_56.peg | -
Donepezil Metabolite M11 beta-glucuronidase | Donepezil Metabolite M11 + H2O -> 6-O-Desmethyldonepezil + D-glucuronate | cytosol | - | 656404.3.1389_56.peg | -
Donepezil Metabolite M12 beta-glucuronidase | Donepezil Metabolite M12 + H2O -> 5-O-Desmethyl Donepezil + D-glucuronate | cytosol | - | 656404.3.1389_56.peg | -
Donepezil Metabolite M13 beta-glucuronidase | Donepezil Metabolite M13 + H2O -> Donepezil Metabolite M9 + D-glucuronate | cytosol | - | 656404.3.1389_56.peg | -
Donepezil Metabolite M14 beta-glucuronidase | Donepezil Metabolite M14 + H2O -> Donepezil Metabolite M9 + D-glucuronate | cytosol | - | 656404.3.1389_56.peg | -
Etravarine Dihydroxylated Glucuronide beta-glucuronidase | Etravarine Dihydroxylated Glucuronide + H2O -> Etravarine Dihydroxylated (M4, M5, M6) + D-glucuronate + H+ | cytosol | - | 656404.3.1389_56.peg | -
Dihydroxyvoriconazole Glucuronide beta-glucuronidase | Dihydroxyvoriconazole Glucuronide + H2O -> Dihydroxyvoriconazole + D-glucuronate + H+ | cytosol | - | 656404.3.1389_56.peg | -
Dextrorphan O-Glucuronide beta-glucuronidase | Dextrorphan O-Glucuronide + H2O -> Dextrorphan + D-glucuronate + H+ | cytosol | - | 656404.3.1389_56.peg | -
Efavirenz Glucuronide beta-glucuronidase | Efavirenz Glucuronide + H2O -> Efavirenz + D-glucuronate + H+ | cytosol | - | 656404.3.1389_56.peg | -
Eltrombopag Glucuronide (M2) beta-glucuronidase | Eltrombopag Glucuronide (M2) + H2O -> Eltrombopag + D-glucuronate + H+ | cytosol | - | 656404.3.1389_56.peg | -
Eltrombopag M4 (Glucuronide Conjugate) beta-glucuronidase | Eltrombopag M4 (Glucuronide Conjugate) + H2O -> D-glucuronate + H+ + Sb_Y (Intermediate Of M4) | cytosol | - | 656404.3.1389_56.peg | -
Estradiol-17-glucuronide beta-glucuronidase | 17beta-estradiol 3-glucosiduronic acid + H2O -> Estradiol c + D-glucuronate + H+ | cytosol | - | 656404.3.1389_56.peg | -
Estriol-16-glucuronide beta-glucuronidase | 16-Glucuronide-estriol + H2O -> Estriol c + D-glucuronate + H+ | cytosol | - | 656404.3.1389_56.peg | -
Estrone-3-glucuronide beta-glucuronidase | estrone 3-glucosiduronic acid + H2O -> Estrone cytosol + D-glucuronate + H+ | cytosol | - | 656404.3.1389_56.peg | -
Ezetimibe Glucuronide beta-glucuronidase | Ezetimibe Glucuronide + H2O -> Ezetimibe + D-glucuronate | cytosol | - | 656404.3.1389_56.peg | -
Cytosine Deaminase (5-Fluorocytosine) | 5-Fluorocytosine + H2O + H+ -> 5-Fluorouracil + Ammonium | cytosol | - | 656404.3.99.peg | -
Cytosine Deaminase (5-Fluorocytosine), periplasmatic | 5-Fluorocytosine + H2O + H+ -> 5-Fluorouracil + Ammonium | periplasm | - | - | -
fluvstatin-glucuronide beta-glucuronidase | fluvstatin-glucuronide + H2O -> fluvastatin + D-glucuronate | cytosol | - | 656404.3.1389_56.peg | -
des-isopropyl-dihydro-fluvastatin-tetranor-glucuronide beta-glucuronidase | des-isopropyl-dihydro-fluvastatin-tetranor-glucuronide + H2O -> des-isopropyl-dihydro-fluvastatin-tetranor + D-glucuronate | cytosol | - | 656404.3.1389_56.peg | -
Galantamine Glucuronide beta-glucuronidase | Galantamine Glucuronide + H2O -> D-glucuronate + Galantamine | cytosol | - | 656404.3.1389_56.peg | -
Gemfibrozil 1-O-Beta-Glucuronide beta-glucuronidase | Gemfibrozil 1-O-Beta-Glucuronide + H2O -> D-glucuronate + Gemfibrozil + H+ | cytosol | - | 656404.3.1389_56.peg | -
M3 Glucuronide beta-glucuronidase | M3 Glucuronide + H2O -> D-glucuronate + Gemfibrozil M3 (Benzoic Acid Metabolite) + H+ | cytosol | - | 656404.3.1389_56.peg | -
M2 Glucuronide beta-glucuronidase | M2 Glucuronide + H2O -> D-glucuronate + Gemfibrozil M2 (Benzyl Alcohol Metabolite) + H+ | cytosol | - | 656404.3.1389_56.peg | -
M1 Glucuronide beta-glucuronidase | M1 Glucuronide + H2O -> D-glucuronate + Gemfibrozil M1 (4-Ring Hydroxylated Metabolite) + H+ | cytosol | - | 656404.3.1389_56.peg | -
glucuronide-thiomethyl-acetaminophen conjugate beta-glucuronidase | glucuronide-thiomethyl-acetaminophen conjugate + H2O -> D-glucuronate + thiomethyl-conjugate-acetaminophen | cytosol | - | 656404.3.1389_56.peg | -
H+/K+ Gastric/Non-Gastric P-ATPase And ABC ATPase, periplasmatic | ATP [cytosol] + H2O [cytosol] + potassium [periplasm] -> ADP [cytosol] + H+ [periplasm] + potassium [cytosol] + phosphate [cytosol] | several | 3.6.3.10, 3.6.3.12 | - | -
Hesperetin 3 7-Diglucuronide beta-glucuronidase | H2O + Hesperetin 3,7-Diglucuronide -> D-glucuronate + Hesperetin 7-O-Glucuronide (Aglycone Of Hesperidin) | cytosol | - | 656404.3.1389_56.peg | -
Hesperetin 7-O-Glucuronide (Aglycone Of Hesperidin) beta-glucuronidase | H2O + Hesperetin 7-O-Glucuronide (Aglycone Of Hesperidin) -> D-glucuronate + Hesperetin | cytosol | - | 656404.3.1389_56.peg | -
Hesperetin 3 7-Diglucuronide beta-glucuronidase | H2O + Hesperetin 3,7-Diglucuronide -> D-glucuronate + Hesperetin 3-O-Glucuronide (Aglycone Of Hesperidin) | cytosol | - | 656404.3.1389_56.peg | -
Hesperetin 3-O-Glucuronide (Aglycone Of Hesperidin) beta-glucuronidase | H2O + Hesperetin 3-O-Glucuronide (Aglycone Of Hesperidin) -> D-glucuronate + Hesperetin | cytosol | - | 656404.3.1389_56.peg | -
Hesperetin 3-O-Glucuronide 7-Sulfate beta-glucuronidase | H2O + Hesperetin 3-O-Glucuronide 7-Sulfate -> D-glucuronate + H+ + Hesperetin 7-O-Sulfate | cytosol | - | 656404.3.1389_56.peg | -
Hesperetin 7-O-Glucuronide 3-Sulfate beta-glucuronidase | H2O + Hesperetin 7-O-Glucuronide 3-Sulfate -> D-glucuronate + H+ + Hesperetin 3-O-Sulfate | cytosol | - | 656404.3.1389_56.peg | -
ibuprofen acyl glucuronide beta-glucuronidase | H2O + ibuprofen acyl glucuronide -> D-glucuronate + H+ + ibuprofen-S | cytosol | - | 656404.3.1389_56.peg | -
Indomethacin Glucuronide beta-glucuronidase | H2O + Indomethacin Glucuronide -> D-glucuronate + H+ + Indomethacin | cytosol | - | 656404.3.1389_56.peg | -
Indanyl Glucuronide M1 beta-glucuronidase | H2O + Indanyl Glucuronide M1 -> D-glucuronate + H+ + Indinavir | cytosol | - | 656404.3.1389_56.peg | -
Isosorbide 5-Mononitrate 2-Beta-D-Glucuronide beta-glucuronidase | H2O + Isosorbide 5-Mononitrate 2-Beta-D-Glucuronide -> D-glucuronate + Isosorbide 5-Mononitrate | cytosol | - | 656404.3.1389_56.peg | -
Ketoprofen Glucuronide beta-glucuronidase | H2O + Ketoprofen Glucuronide -> D-glucuronate + H+ + Ketoprofen (2-(3-Benzoylphenyl)Propionic Acid) | cytosol | - | 656404.3.1389_56.peg | -
Losartan-N1-glucuronide beta-glucuronidase | H2O + Losartan-N1-glucuronide -> D-glucuronate + H+ + Losartan | cytosol | - | 656404.3.1389_56.peg | -
Losartan-M4 (glucuronide derivative) beta-glucuronidase | H2O + Losartan-M4 (glucuronide derivative) -> D-glucuronate + H+ + Losartan-E3174/ losartan-M6 | cytosol | - | 656404.3.1389_56.peg | -
Losartan-N2-glucuronide / Losartan-M7 beta-glucuronidase | H2O + Losartan-N2-glucuronide / Losartan-M7 -> D-glucuronate + H+ + Losartan | cytosol | - | 656404.3.1389_56.peg | -
Midazolam-glucuronide beta-glucuronidase | H2O + Midazolam-Glucuronide -> D-glucuronate + H+ + Midazolam | cytosol | - | 656404.3.1389_56.peg | -
Midazolam Glucuronide beta-glucuronidase | H2O + Midazolam Glucuronide -> D-glucuronate + Midazolam | cytosol | - | 656404.3.1389_56.peg | -
Misonidazole Glucuronide beta-glucuronidase | H2O + Misonidazole Glucuronide -> D-glucuronate + Misonidazole | cytosol | - | 656404.3.1389_56.peg | -
Morphine 3-Glucuronide beta-glucuronidase | H2O + Morphine 3-Glucuronide -> D-glucuronate + H+ + Morphine | cytosol | - | 656404.3.1389_56.peg | -
Morphine 6-Glucuronide beta-glucuronidase | H2O + Morphine 6-Glucuronide -> D-glucuronate + H+ + Morphine | cytosol | - | 656404.3.1389_56.peg | -
Metronidazole Beta-D-Glucuronide beta-glucuronidase | H2O + Metronidazole Beta-D-Glucuronide -> D-glucuronate + Metronidazole | cytosol | - | 656404.3.1389_56.peg | -
Nisoldipine (M5) Glucuronide beta-glucuronidase | H2O + Nisoldipine (M5) Glucuronide -> D-glucuronate + H+ + Nisoldipine (M5) | cytosol | - | 656404.3.1389_56.peg | -
Norverapamil Glucuronide beta-glucuronidase | H2O + H+ + Norverapamil Glucuronide -> D-glucuronate + Norverapamil | cytosol | - | 656404.3.1389_56.peg | -
beta-glucuronidase reaction product export Norverapamil, periplasmatic | Norverapamil [cytosol] -> Norverapamil [periplasm] | several | - | - | -
Nitrazepam Microbiota nitroreduction, periplasmatic | 3 H+ [periplasm] + 3 NADPH [cytosol] + Nitrazepam, Benzalin, Neozepam [periplasm] <-> 7-Amino Nitrozepam [periplasm] + 2 H2O [periplasm] + 3 NADP+ [cytosol] | several | - | - | -
N-Hydroxylated Phenacetin Glucuronide beta-glucuronidase | N-Hydroxylated Phenacetin Glucuronide + H2O -> N-Hydroxylated Phenacetin + D-glucuronate | cytosol | - | 656404.3.1389_56.peg | -
O-Desmethylepigalantamine Glucuronide beta-glucuronidase | H2O + O-Desmethylepigalantamine Glucuronide -> D-glucuronate + O-Desmethylepigalantamine | cytosol | - | 656404.3.1389_56.peg | -
O-Desmethylgalantamine Glucuronide beta-glucuronidase | H2O + O-Desmethylgalantamine Glucuronide -> D-glucuronate + O-Desmethylgalantamine | cytosol | - | 656404.3.1389_56.peg | -
Etravarine Monohydroxylated Glucuronide (M7) beta-glucuronidase | H2O + Etravarine Monohydroxylated Glucuronide (M7) -> D-glucuronate + H+ + Etravarine Monohydroxylated (M1, M2, M3) | cytosol | - | 656404.3.1389_56.peg | -
Phenobarbital O-Glucuronide beta-glucuronidase | H2O + Phenobarbital O-Glucuronide -> D-glucuronate + P-Hydroxyphenobarbital | cytosol | - | 656404.3.1389_56.peg | -
3-(3-Hydroxyphenyl)Propionate Glucuronide beta-glucuronidase | H2O + 3-(3-Hydroxyphenyl)Propionate Glucuronide -> D-glucuronate + p-hydroxyphenylpropionic acid | cytosol | - | 656404.3.1389_56.peg | -
Phenacetin Glucuronide beta-glucuronidase | H2O + Phenacetin Glucuronide -> N-Hydroxylated Phenacetin + D-glucuronate | cytosol | - | 656404.3.1389_56.peg | -
Probenecid Acyl Beta-D-Glucuronide beta-glucuronidase | H2O + Probenecid Acyl Beta-D-Glucuronide -> D-glucuronate + H+ + Probenecid | cytosol | - | 656404.3.1389_56.peg | -
Prontosil Glucuronide beta-glucuronidase | H2O + Prontosil Glucuronide -> D-glucuronate + Prontosil | cytosol | - | 656404.3.1389_56.peg | -
Propranolol Glucuronide beta-glucuronidase | H2O + Propranolol Glucuronide -> D-glucuronate + Propranolol | cytosol | - | 656404.3.1389_56.peg | -
Paroxetine Mii Glucuronide beta-glucuronidase | H2O + Paroxetine Mii Glucuronide -> D-glucuronate + H+ + Paroxetine Mii | cytosol | - | 656404.3.1389_56.peg | -
Paroxetine Mi Glucuronide beta-glucuronidase | H2O + Paroxetine Mi Glucuronide -> D-glucuronate + H+ + Paroxetine Mi | cytosol | - | 656404.3.1389_56.peg | -
pitavastatin-glucuronide beta-glucuronidase | 2 H2O + pitavastatin-glucuronide -> 2 D-glucuronate + 2 H+ + pitavastatin | cytosol | - | 656404.3.1389_56.peg | -
pravastatin glucuronide beta-glucuronidase | H2O + pravastatin glucuronide -> D-glucuronate + pravastatin | cytosol | - | 656404.3.1389_56.peg | -
Lactam N-Glucuronide Of R406 beta-glucuronidase | H2O + Lactam N-Glucuronide Of R406 -> D-glucuronate + H+ + R406 | cytosol | - | 656404.3.1389_56.peg | -
Glucuronide R529 beta-glucuronidase | H2O + Glucuronide R529 -> D-glucuronate + H+ + R529 | cytosol | - | 656404.3.1389_56.peg | -
Regorafenib-glucuronide beta-glucuronidase | H2O + regorafenib-N-ß-glucuronide -> D-glucuronate + H+ + Regorafenib | cytosol | - | 656404.3.1389_56.peg | -
Repaglinide Acyl-Beta-D-Glucuronide beta-glucuronidase | H2O + Repaglinide Acyl-Beta-D-Glucuronide -> D-glucuronate + H+ + Repaglinide | cytosol | - | 656404.3.1389_56.peg | -
SKF 104557 Carbamyl Glucuronide beta-glucuronidase | H2O + SKF 104557 Carbamyl Glucuronide -> CO2 + D-glucuronate + H+ + SKF 104557 (N-Despropyl Ropinirole) | cytosol | - | 656404.3.1389_56.peg | -
SKF 96990 Glucuronide beta-glucuronidase | H2O + SKF 96990 Glucuronide -> D-glucuronate + SKF 96990 | cytosol | - | 656404.3.1389_56.peg | -
SKF 89124 Glucuronide beta-glucuronidase | H2O + SKF 89124 Glucuronide -> D-glucuronate + Hydroxy Ropinirole | cytosol | - | 656404.3.1389_56.peg | -
rosuvastatin-glucuronide beta-glucuronidase | 2 H2O + rosuvastatin-glucuronide -> 2 D-glucuronate + 2 H+ + rosuvastatin | cytosol | - | 656404.3.1389_56.peg | -
R-6-Hydroxywarfarin Glucuronate beta-glucuronidase | R-6-Hydroxywarfarin Glucuronate + H2O -> R-6-Hydroxywarfarin + D-glucuronate + 2 H+ | cytosol | - | 656404.3.1389_56.peg | -
R-7-Hydroxy Warfarin Glucuronate beta-glucuronidase | R-7-Hydroxy Warfarin Glucuronate + H2O -> R-7-Hydroxywarfarin + D-glucuronate + 2 H+ | cytosol | - | 656404.3.1389_56.peg | -
R-8-Hydroxywarfarin Glucuronate beta-glucuronidase | R-8-Hydroxywarfarin Glucuronate + H2O -> R-8-Hydroxywarfarin + D-glucuronate + 2 H+ | cytosol | - | 656404.3.1389_56.peg | -
SCH 488128 beta-glucuronidase | H2O + SCH 488128 -> Ezetimibe + D-glucuronate | cytosol | - | 656404.3.1389_56.peg | -
SCH 57871 Glucuronide beta-glucuronidase | H2O + SCH 57871 Glucuronide -> D-glucuronate + SCH 57871 | cytosol | - | 656404.3.1389_56.peg | -
Selenate reductase (2-demethylmenaquinone), periplasmatic | 2-Demethylmenaquinol 8 [cytosol] + selenate [periplasm] -> 2-Demethylmenaquinone 8 [cytosol] + H2O [periplasm] + selenite [periplasm] | several | - | - | -
Selenate reductase (Menaquinol), periplasmatic | Menaquinol 8 [cytosol] + selenate [periplasm] -> H2O [periplasm] + Menaquinone 8 [cytosol] + selenite [periplasm] | several | - | - | -
Nw 1689 Acyl Glucuronide beta-glucuronidase | H2O + Nw 1689 Acyl Glucuronide -> D-glucuronate + H+ + Nw 1689 (N-Dealkylated Safinamide) | cytosol | - | 656404.3.1389_56.peg | -
Sulfathiazole Glucuronide beta-glucuronidase | H2O + Sulfathiazole Glucuronide -> D-glucuronate + Sulfathiazole | cytosol | - | 656404.3.1389_56.peg | -
simvastatin-acyl-glucuronide beta-glucuronidase | H2O + simvastatin-acyl-glucuronide -> D-glucuronate + H+ + simvastatin dihydroxy acid form | cytosol | - | 656404.3.1389_56.peg | -
2-Sulfamoylacetylphenol Glucuronide beta-glucuronidase | H2O + 2-Sulfamoylacetylphenol Glucuronide -> D-glucuronate + H+ + 2-Sulfamoylacetylphenol | cytosol | - | 656404.3.1389_56.peg | -
SN38 glucuronide beta-glucuronidase | H2O + SN38 glucuronide -> D-glucuronate + H+ + SN-38 | cytosol | - | 656404.3.1389_56.peg | -
Sulfinpyrazone Glucuronide beta-glucuronidase | H2O + Sulfinpyrazone Glucuronide -> D-glucuronate + Sulfinpyrazone | cytosol | - | 656404.3.1389_56.peg | -
Sulfinpyrazone Sulfone Glucuronide beta-glucuronidase | H2O + Sulfinpyrazone Sulfone Glucuronide -> D-glucuronate + Sulfinpyrazone Sulfone | cytosol | - | 656404.3.1389_56.peg | -
Sitagliptin M3 (Ether Glucuronide Conjugate Of A Hydroxylated Derivative) beta-glucuronidase | H2O + Sitagliptin M3 (Ether Glucuronide Conjugate Of A Hydroxylated Derivative) -> D-glucuronate + Sitagliptin | cytosol | - | 656404.3.1389_56.peg | -
Sitagliptin M4 (N-Carbomyl Glucuronide Conjugate) beta-glucuronidase | H2O + H+ + Sitagliptin M4 (N-Carbomyl Glucuronide Conjugate) -> CO2 + D-glucuronate + Sitagliptin | cytosol | - | 656404.3.1389_56.peg | -
S-4-Hydroxywarfarin Glucuronate beta-glucuronidase | S-4-Hydroxywarfarin Glucuronate + H2O -> S-4-Hydroxywarfarin + D-glucuronate + 2 H+ | cytosol | - | 656404.3.1389_56.peg | -
S-6-Hydroxywarfarin Glucuronate beta-glucuronidase | S-6-Hydroxywarfarin Glucuronate + H2O -> S-6-Hydroxywarfarin + D-glucuronate + 2 H+ | cytosol | - | 656404.3.1389_56.peg | -
N-(2-Methyl-3-Chlorophenyl)-Anthranilic Acid beta-glucuronidase | H2O + N-(2-Methyl-3-Chlorophenyl)-Anthranilic Acid -> D-glucuronate + H+ + Tolfenamic Acid | cytosol | - | 656404.3.1389_56.peg | -
Troglitazone Glucuronide beta-glucuronidase | H2O + Troglitazone Glucuronide -> D-glucuronate + Troglitazone | cytosol | - | 656404.3.1389_56.peg | -
NAD(P) transhydrogenase, periplasmatic | 2 H+ [periplasm] + NADH [cytosol] + NADP+ [cytosol] -> 2 H+ [cytosol] + NAD+ [cytosol] + NADPH [cytosol] | several | 1.6.1.1 | - | -
N-(2-Hydroxymethyl-3-Chlorophenyl)-Anthranilic Acid beta-glucuronidase | H2O + N-(2-Hydroxymethyl-3-Chlorophenyl)-Anthranilic Acid -> D-glucuronate + H+ + Tolfenamic Acid 2 | cytosol | - | 656404.3.1389_56.peg | -
N-(2-Hydroxymethyl-3-Chloro-4-Hydroxyphenyl)-Anthranilic Acid beta-glucuronidase | H2O + N-(2-Hydroxymethyl-3-Chloro-4-Hydroxyphenyl)-Anthranilic Acid -> D-glucuronate + H+ + Tolfenamic Acid 2A | cytosol | - | 656404.3.1389_56.peg | -
N-(2-Formyl-3-Chlorophenyl) Anthranilic Acid beta-glucuronidase | H2O + N-(2-Formyl-3-Chlorophenyl) Anthranilic Acid -> D-glucuronate + H+ + Tolfenamic Acid 3 | cytosol | - | 656404.3.1389_56.peg | -
Tolfenamic Acid M4A beta-glucuronidase | H2O + Tolfenamic Acid M4A -> D-glucuronate + H+ + Tolfenamic Acid 1A | cytosol | - | 656404.3.1389_56.peg | -
N-(2-Methyl-3- Chloro-4-Hydroxyphenyl)-Anthranilic Acid beta-glucuronidase | H2O + N-(2-Methyl-3- Chloro-4-Hydroxyphenyl)-Anthranilic Acid -> D-glucuronate + H+ + Tolfenamic Acid 1A | cytosol | - | 656404.3.1389_56.peg | -
Tolfenamic Acid M5A beta-glucuronidase | H2O + Tolfenamic Acid M5A -> D-glucuronate + Tolfenamic Acid 1B | cytosol | - | 656404.3.1389_56.peg | -
Tolfenamic Acid M5B beta-glucuronidase | H2O + Tolfenamic Acid M5B -> D-glucuronate + N-(2-Methyl-3-Chloro-5-Hydroxyphenyl)-Anthranilic Acid | cytosol | - | 656404.3.1389_56.peg | -
N-(2-Methyl-3-Chloro-5-Hydroxyphenyl)-Anthranilic Acid beta-glucuronidase | H2O + N-(2-Methyl-3-Chloro-5-Hydroxyphenyl)-Anthranilic Acid -> D-glucuronate + H+ + Tolfenamic Acid 1B | cytosol | - | 656404.3.1389_56.peg | -
N-(2-Carboxy-3-Chlorophenyl)-Anthranilic Acid beta-glucuronidase | H2O + N-(2-Carboxy-3-Chlorophenyl)-Anthranilic Acid -> D-glucuronate + H+ + Tolfenamic Acid 4 | cytosol | - | 656404.3.1389_56.peg | -
N-(2-Methyl-3-Chloro-4-Metoxyphenyl)-Anthranilic Acid beta-glucuronidase | H2O + N-(2-Methyl-3-Chloro-4-Metoxyphenyl)-Anthranilic Acid -> D-glucuronate + H+ + Tolfenamic Acid 1X | cytosol | - | 656404.3.1389_56.peg | -
Telmisartan Glucuronide beta-glucuronidase | H2O + Telmisartan Glucuronide -> D-glucuronate + H+ + Telmisartan | cytosol | - | 656404.3.1389_56.peg | -
Tolcapone N-Acetyl Amino Glucuronide beta-glucuronidase | H2O + Tolcapone N-Acetyl Amino Glucuronide -> D-glucuronate + Tolcapone N-Acetyl Amino Metabolite | cytosol | - | 656404.3.1389_56.peg | -
Tolcapone Amine Glucuronide beta-glucuronidase | H2O + Tolcapone Amine Glucuronide -> D-glucuronate + Tolcapone Amine Derivative | cytosol | - | 656404.3.1389_56.peg | -
Tolcapone 3-Beta-D-Glucuronide beta-glucuronidase | H2O + Tolcapone 3-Beta-D-Glucuronide -> D-glucuronate + Tolcapone | cytosol | - | 656404.3.1389_56.peg | -
Tempol 1-O-Glucuronide And 4-O-Glucoside beta-glucuronidase | H2O + Tempol 1-O-Glucuronide And 4-O-Glucoside -> D-glucuronate + H+ + Tempol 4-O-Glucoside | cytosol | - | 656404.3.1389_56.peg | -
Tempol 4-O-Glucuronide beta-glucuronidase | H2O + Tempol 4-O-Glucuronide -> D-glucuronate + H+ + Tempol Hydroxylamine | cytosol | - | 656404.3.1389_56.peg | -
thiomethyl-sulphoxide-acetaminophen-glucuronide beta-glucuronidase | H2O + thiomethyl-sulphoxide-acetaminophen-glucuronide -> D-glucuronate + thiomethyl-sulphoxide-conjugate-acetaminophen | cytosol | - | 656404.3.1389_56.peg | -
Eltrombopag M3 (Glucuronide Conjugate) beta-glucuronidase | 2 S-Adenosyl-L-homocysteine + Eltrombopag M3 (Glucuronide Conjugate) + 4 H+ + 2 NADH -> 2 S-Adenosyl-L-methionine + D-glucuronate + 2 NAD+ + Sb-611855 (Intermediate Of M3) | cytosol | - | 656404.3.1389_56.peg | -
glucuronide-conjugate of 3-methoxy-acetaminophen beta-glucuronidase | S-Adenosyl-L-methionine + glucuronide-conjugate of 3-methoxy-acetaminophen + H2O -> 3-methoxy-acetaminophen + S-Adenosyl-L-homocysteine + D-glucuronate + H+ | cytosol | - | 656404.3.1389_56.peg | -

Subsystem: Drug metabolism